Styrene degradation in Fusobacterium varium
Subsystem of 856.21 (emmamglass/PATHGENN), a genome-scale metabolic model of Fusobacterium varium. It holds 4 reactions and 9 genes.
The model file names no subsystems; reactions are grouped by the subsystem or pathway that their identifiers have in BiGG, VMH, KEGG or MetaCyc, so a group may be only a fragment of its pathway.
The model names genes by KEGG entries, such as gms:SOIL9_79060. These are probably homologs, not this organism's own genes.

- NH3 + PACT -> Benzyl cyanide + 2 H2O + H+ in the cytosol. NIT2 (NITRILASE 2) (EC 3.5.5.1), encoded by gms:SOIL9_79060 or ful:C4N20_08085.
- Acrylamide + H2O -> NH3 + Acrylate in the cytosol. Acrylamidase (EC 3.5.1.4), encoded by ful:C4N20_07140 or lagg:B0E33_10030 or vei:Veis_0353.
- Acrylate + Acetyl-CoA <-> Acrylyl-CoA + Acetate in the cytosol. rxn03799 (EC 2.8.3.12), encoded by fnf:BSQ88_06955 or fnf:BSQ88_06960.
- Acetate + Lactoyl-CoA <-> Acetyl-CoA + L-Lactate in the cytosol. rxn03798 (EC 2.8.3.1), encoded by fva:FV113G1_26860 or cpro:CPRO_16170.